Model Exported from COBRA Toolbox (emilpaulitz/PCM): MetaCyc:S-adenosyl-L-methionine salvage II
Organism: Arabidopsis thaliana
3 reactions and 7 genes.

1. S-adenosyl-L-homocysteine hydrolase (R00192), EC 3.13.2.1
   H2O, water + Adenosylhomocysteine → Homocysteine + Adenosine  (chloroplast)
   Genes: Potri.001G320500 or Potri.017G059400
   Note: Evidence and GPR from Uniprot or BRENDA

2. 5-Methyltetrahydropteroyltri-L-glutamate:L-homocysteine S-methyltransferase (R04405), EC 2.1.1.14
   Homocysteine + 5-Methyltetrahydropteroyltri-L-glutamate → L-Methionine + Tetrahydropteroyltri-L-glutamate  (chloroplast)
   Genes: lcl_NC_055994.1_prot_XP_042389211.1_1905 or lcl_NC_055995.1_prot_XP_042393964.1_2042 or lcl_NC_055995.1_prot_XP_042393965.1_2043

3. ATP:L-methionine S-adenosyltransferase (R00177), EC 2.5.1.6
   H2O, water + Adenosine 5-triphosphate + L-Methionine → Orthophosphate + Diphosphate, Pyrophosphate + S-Adenosylmethionine  (chloroplast)
   Genes: GRMZM2G120302_T02.CDS or GRMZM2G120302_T01.CDS
   Note: Evidence and GPR from Uniprot or BRENDA

Genes: lcl_NC_055994.1_prot_XP_042389211.1_1905, lcl_NC_055995.1_prot_XP_042393964.1_2042, lcl_NC_055995.1_prot_XP_042393965.1_2043, GRMZM2G120302_T02.CDS, GRMZM2G120302_T01.CDS, Potri.001G320500, Potri.017G059400